# RNA polymerase - Sphingobacterium sp. R2
KEGG pathway sprz03020
Organism: Sphingobacterium sp. R2 (Prokaryotes > Bacteria > Bacteroidota > Sphingobacterium)
The steps and any description are KEGG's general ones. This genome's genes are matched to them by orthology.
Only part of this genome's gene assignments is listed here.
Class: Genetic Information Processing > Transcription

## Genes
  rpoB (VXM68_09585): DNA-directed RNA polymerase subunit beta [K03043; EC 2.7.7.6]
  rpoC (VXM68_09590): DNA-directed RNA polymerase subunit beta' [K03046; EC 2.7.7.6]
